# Mycolic acid biosynthesis - Mycobacterium tuberculosis KZN 4207
KEGG pathway mtk00074
Organism: Mycobacterium tuberculosis KZN 4207 (Prokaryotes > Bacteria > Actinomycetota > Mycobacterium)
The steps and any description are KEGG's general ones. This genome's genes are matched to them by orthology.
Class: Metabolism > Lipid metabolism

Mycolic acids are alpha-alkyl, beta-hydroxy long-chain fatty acids, which are essential components of the cell walls of mycobacteria and related bacteria such as Nocardia and Rhodococcus. The structures of mycolic acids are composed of a meromycolic chain and an alpha-branch. Functional groups and carbon chain lengths vary depending on the genus, species and strain levels of bacteria. Corynebacteria also synthesize mycolic acids, called corynomycolic acids, which are shorter and less modified than mycobacterial mycolic acids. In mycobacteria, the biosynthetic pathway starts with de novo synthesis and elongation of fatty acids by FAS I and FAS II, respectively. FAS II products undergo further elongation, desaturation and modification to produce meromycolic acids, while carboxylation of very-long-chain acyl-CoA further elongated by FAS I yields carboxyacyl-CoA (alpha-branch). Mycolic beta-ketoester formed by condensation of the activated meromycolic chain and the carboxylated acyl chain, upon reduction, leads to the mature mycolate, TMM (trehalose monomycolate). Mycolyltransferase (Ag85) then catalyzes the transfer of a mycolate from TMM to the cell wall arabinogalactan and to other TMMs to form mAGP and TDM (trehalose dimycolate), respectively.

Meromycolic acid biosynthesis, initiation and elongation FAS II (KasA and KasB) (module M00886, complete in this genome):
1) Acetyl-CoA => Malonyl-CoA. ATP + Acetyl-CoA + HCO3- <=> ADP + Orthophosphate + Malonyl-CoA (R00742, EC 6.4.1.2). Catalysed by acetyl-CoA/propionyl-CoA/long-chain acyl-CoA carboxylase, biotin carboxylase, biotin carboxyl carrier protein: TBSG_03356; acetyl-CoA/propionyl-CoA carboxylase carboxyl transferase subunit: TBSG_01743.
2) Malonyl-CoA + Acyl-carrier protein => Malonyl-[acyl-carrier protein]. Malonyl-CoA + Acyl-carrier protein <=> CoA + Malonyl-[acyl-carrier protein] (R01626, EC 2.3.1.39, 2.3.1.-). Catalysed by [acyl-carrier-protein] S-malonyltransferase: TBSG_00664, TBSG_01747; fatty acid synthase, bacteria type: TBSG_01459.
3) Long-chain acyl-CoA + Malonyl-[acyl-carrier protein] => Long-chain 3-oxoacyl-[acyl-carrier protein]. Long-chain acyl-CoA + Malonyl-[acyl-carrier protein] <=> Long-chain 3-oxoacyl-[acyl-carrier protein] + CoA + CO2 (R13257, EC 2.3.1.301). Catalysed by mycobacterial beta-ketoacyl-[acyl-carrier protein] synthase III: TBSG_00545.
4) From the product of step 2: Long-chain acyl-[acyl-carrier protein] + Malonyl-[acyl-carrier protein] => Long-chain 3-oxoacyl-[acyl-carrier protein]. Long-chain acyl-[acyl-carrier protein] + Malonyl-[acyl-carrier protein] <=> Long-chain 3-oxoacyl-[acyl-carrier protein] + CO2 + Acyl-carrier protein (R13258, EC 2.3.1.293). Catalysed by meromycolic acid 3-oxoacyl-[acyl-carrier protein] synthase I: TBSG_01745.
5) Long-chain 3-oxoacyl-[acyl-carrier protein] => Long-chain (3R)-3-hydroxyacyl-[acyl-carrier protein]. Long-chain (3R)-3-hydroxyacyl-[acyl-carrier protein] + NADP+ <=> Long-chain 3-oxoacyl-[acyl-carrier protein] + NADPH + H+ (R13259, EC 1.1.1.-). Catalysed by meromycolic acid 3-oxoacyl-[acyl-carrier protein] reductase: TBSG_02509.
6) Long-chain (3R)-3-hydroxyacyl-[acyl-carrier protein] => Long-chain trans-2-enoyl-[acyl-carrier protein]. Long-chain (3R)-3-hydroxyacyl-[acyl-carrier protein] <=> Long-chain trans-2-enoyl-[acyl-carrier protein] + H2O (R13260, EC 4.2.1.-). Catalysed by meromycolic acid (3R)-3-hydroxyacyl-[acyl-carrier protein] dehydratase HadA: TBSG_00650; meromycolic acid (3R)-3-hydroxyacyl-[acyl-carrier protein] dehydratase HadB: TBSG_00651.
7) Long-chain trans-2-enoyl-[acyl-carrier protein] => Long-chain acyl-[acyl-carrier protein]. Long-chain acyl-[acyl-carrier protein] + NAD+ <=> Long-chain trans-2-enoyl-[acyl-carrier protein] + NADH + H+ (R13261, EC 1.3.1.118). Catalysed by meromycolic acid enoyl-[acyl-carrier protein] reductase: TBSG_02508.
8) From the product of step 2: Very-long-chain acyl-[acyl-carrier protein] + Malonyl-[acyl-carrier protein] => Very-long-chain 3-oxoacyl-[acyl-carrier protein]. Very-long-chain acyl-[acyl-carrier protein] + Malonyl-[acyl-carrier protein] <=> Very-long-chain 3-oxoacyl-[acyl-carrier protein] + CO2 + Acyl-carrier protein (R13262, EC 2.3.1.293). Catalysed by meromycolic acid 3-oxoacyl-[acyl-carrier protein] synthase I: TBSG_01745.
9) Very-long-chain 3-oxoacyl-[acyl-carrier protein] => Very-long-chain (3R)-3-hydroxyacyl-[acyl-carrier protein]. Very-long-chain (3R)-3-hydroxyacyl-[acyl-carrier protein] + NADP+ <=> Very-long-chain 3-oxoacyl-[acyl-carrier protein] + NADPH + H+ (R13263, EC 1.1.1.-). Catalysed by meromycolic acid 3-oxoacyl-[acyl-carrier protein] reductase: TBSG_02509.
10) Very-long-chain (3R)-3-hydroxyacyl-[acyl-carrier protein] => Very-long-chain trans-2-enoyl-[acyl-carrier protein]. Very-long-chain (3R)-3-hydroxyacyl-[acyl-carrier protein] <=> Very-long-chain trans-2-enoyl-[acyl-carrier protein] + H2O (R13264, EC 4.2.1.-). Catalysed by meromycolic acid (3R)-3-hydroxyacyl-[acyl-carrier protein] dehydratase HadA: TBSG_00650; meromycolic acid (3R)-3-hydroxyacyl-[acyl-carrier protein] dehydratase HadB: TBSG_00651.
11) Very-long-chain trans-2-enoyl-[acyl-carrier protein] => Very-long-chain acyl-[acyl-carrier protein]. Very-long-chain acyl-[acyl-carrier protein] + NAD+ <=> Very-long-chain trans-2-enoyl-[acyl-carrier protein] + NADH + H+ (R13265, EC 1.3.1.118). Catalysed by meromycolic acid enoyl-[acyl-carrier protein] reductase: TBSG_02508.
12) From the product of step 2: Ultra-long-chain mono-unsaturated acyl-[acyl-carrier protein] + Malonyl-[acyl-carrier protein] => Ultra-long-chain mono-unsaturated 3-oxo-fatty acyl-[acyl-carrier protein]. Ultra-long-chain mono-unsaturated acyl-[acyl-carrier protein] + Malonyl-[acyl-carrier protein] <=> Ultra-long-chain mono-unsaturated 3-oxo-fatty acyl-[acyl-carrier protein] + CO2 + Acyl-carrier protein (R13266, EC 2.3.1.293). Catalysed by meromycolic acid 3-oxoacyl-[acyl-carrier protein] synthase I: TBSG_01745.
13) Ultra-long-chain mono-unsaturated 3-oxo-fatty acyl-[acyl-carrier protein] => Ultra-long-chain mono-unsaturated (3R)-3-hydroxyacyl-[acyl-carrier protein]. Ultra-long-chain mono-unsaturated (3R)-3-hydroxyacyl-[acyl-carrier protein] + NADP+ <=> Ultra-long-chain mono-unsaturated 3-oxo-fatty acyl-[acyl-carrier protein] + NADPH + H+ (R13267, EC 1.1.1.-). Catalysed by meromycolic acid 3-oxoacyl-[acyl-carrier protein] reductase: TBSG_02509.
14) Ultra-long-chain mono-unsaturated (3R)-3-hydroxyacyl-[acyl-carrier protein] => Ultra-long-chain mono-unsaturated trans-2-enoyl-[acyl-carrier protein]. Ultra-long-chain mono-unsaturated (3R)-3-hydroxyacyl-[acyl-carrier protein] <=> Ultra-long-chain mono-unsaturated trans-2-enoyl-[acyl-carrier protein] + H2O (R13268, EC 4.2.1.-). Catalysed by meromycolic acid (3R)-3-hydroxyacyl-[acyl-carrier protein] dehydratase HadA: TBSG_00650; meromycolic acid (3R)-3-hydroxyacyl-[acyl-carrier protein] dehydratase HadB: TBSG_00651.
15) Ultra-long-chain mono-unsaturated trans-2-enoyl-[acyl-carrier protein] => Ultra-long-chain mono-unsaturated acyl-[acyl-carrier protein]. Ultra-long-chain mono-unsaturated acyl-[acyl-carrier protein] + NAD+ <=> Ultra-long-chain mono-unsaturated trans-2-enoyl-[acyl-carrier protein] + NADH + H+ (R13269, EC 1.3.1.118). Catalysed by meromycolic acid enoyl-[acyl-carrier protein] reductase: TBSG_02508.
16) From the product of step 2: Ultra-long-chain di-unsaturated acyl-[acyl-carrier protein] + Malonyl-[acyl-carrier protein] => Ultra-long-chain di-unsaturated 3-oxo-fatty acyl-[acyl-carrier protein]. Ultra-long-chain di-unsaturated acyl-[acyl-carrier protein] + Malonyl-[acyl-carrier protein] <=> Ultra-long-chain di-unsaturated 3-oxo-fatty acyl-[acyl-carrier protein] + CO2 + Acyl-carrier protein (R13270, EC 2.3.1.294). Catalysed by meromycolic acid 3-oxoacyl-[acyl-carrier protein] synthase II: TBSG_01744.
17) Ultra-long-chain di-unsaturated 3-oxo-fatty acyl-[acyl-carrier protein] => Ultra-long-chain di-unsaturated (3R)-3-hydroxyacyl-[acyl-carrier protein]. Ultra-long-chain di-unsaturated (3R)-3-hydroxyacyl-[acyl-carrier protein] + NADP+ <=> Ultra-long-chain di-unsaturated 3-oxo-fatty acyl-[acyl-carrier protein] + NADPH + H+ (R13271, EC 1.1.1.-). Catalysed by meromycolic acid 3-oxoacyl-[acyl-carrier protein] reductase: TBSG_02509.
18) Ultra-long-chain di-unsaturated (3R)-3-hydroxyacyl-[acyl-carrier protein] => Ultra-long-chain di-unsaturated trans-2-enoyl-[acyl-carrier protein]. Ultra-long-chain di-unsaturated (3R)-3-hydroxyacyl-[acyl-carrier protein] <=> Ultra-long-chain di-unsaturated trans-2-enoyl-[acyl-carrier protein] + H2O (R13272, EC 4.2.1.-). Catalysed by meromycolic acid (3R)-3-hydroxyacyl-[acyl-carrier protein] dehydratase HadB: TBSG_00651; meromycolic acid (3R)-3-hydroxyacyl-[acyl-carrier protein] dehydratase HadC: TBSG_00652; meromycolic acid (3R)-3-hydroxyacyl-[acyl-carrier protein] dehydratase HadD: TBSG_00516.
19) Ultra-long-chain di-unsaturated trans-2-enoyl-[acyl-carrier protein] => Ultra-long-chain di-unsaturated acyl-[acyl-carrier protein]. Ultra-long-chain di-unsaturated acyl-[acyl-carrier protein] + NAD+ <=> Ultra-long-chain di-unsaturated trans-2-enoyl-[acyl-carrier protein] + NADH + H+ (R13273, EC 1.3.1.118). Catalysed by meromycolic acid enoyl-[acyl-carrier protein] reductase: TBSG_02508.

Mycolic acid biosynthesis, meromycolic acid + alpha-carboxyacyl-CoA + trehalose => TMM => TDM/mAGP/GMM (module M00887, complete in this genome):
1) Very-long-chain acyl-CoA => Very-long-chain alpha-carboxyacyl-CoA. ATP + Very-long-chain acyl-CoA + HCO3- <=> ADP + Orthophosphate + Very-long-chain alpha-carboxyacyl-CoA (R13256, EC 6.4.1.-). Catalysed by acetyl-CoA/propionyl-CoA/long-chain acyl-CoA carboxylase, biotin carboxylase, biotin carboxyl carrier protein: TBSG_03356; long-chain acyl-CoA carboxylase carboxyl transferase subunit: TBSG_03869; propionyl-CoA/long-chain acyl-CoA carboxylase carboxyl transferase subunit: TBSG_03351; acyl-CoA carboxylase epsilon subunit: TBSG_03352.
2) New starting compound: Meromycolic acid => Meromycoloyl-[acp Pks13]. ATP + Meromycolic acid + Acyl-carrier protein <=> AMP + Diphosphate + Meromycoloyl-[acp Pks13] (R13274, EC 6.2.1.-). Catalysed by fatty acyl-AMP ligase FadD32: TBSG_03871.
3) Meromycoloyl-[acp Pks13] + Very-long-chain alpha-carboxyacyl-CoA + alpha,alpha-Trehalose => Trehalose mycolic-beta-ketoester. Meromycoloyl-[acp] + Very-long-chain alpha-carboxyacyl-CoA + alpha,alpha-Trehalose <=> Trehalose mycolic-beta-ketoester + CoA + CO2 + Acyl-carrier protein (R13275). Catalysed by polyketide synthase 13: TBSG_03870.
4) Trehalose mycolic-beta-ketoester => Trehalose monomycolate. Trehalose monomycolate + NADP+ <=> Trehalose mycolic-beta-ketoester + NADPH + H+ (R13276). Catalysed by mycolic acid reductase: TBSG_01473.
5) Trehalose monomycolate => Trehalose dimycolate. 2 Trehalose monomycolate <=> alpha,alpha-Trehalose + Trehalose dimycolate (R13277, EC 2.3.1.122). Catalysed by diacylglycerol O-acyltransferase / trehalose O-mycolyltransferase / mycolyltransferase Ag85: TBSG_00131, TBSG_02119, TBSG_03874.
6) From the product of step 4: Trehalose monomycolate => mAGP. Trehalose monomycolate + AGP <=> alpha,alpha-Trehalose + mAGP (R13278, EC 2.3.1.-). Catalysed by diacylglycerol O-acyltransferase / trehalose O-mycolyltransferase / mycolyltransferase Ag85: TBSG_00131, TBSG_02119, TBSG_03874.
7) From the product of step 4: Trehalose monomycolate + D-Glucose => Glucose monomycolate. Trehalose monomycolate + D-Glucose <=> alpha,alpha-Trehalose + Glucose monomycolate (R13280, EC 2.3.1.-). Catalysed by diacylglycerol O-acyltransferase / trehalose O-mycolyltransferase / mycolyltransferase Ag85: TBSG_00131, TBSG_02119, TBSG_03874.

Further reactions:
- Trehalose dimycolate => Mycolic acid. Trehalose dimycolate + H2O <=> Mycolic acid + Trehalose monomycolate (R13279). Catalysed by trehalose dimycolate hydrolase: TBSG_03521.
- Apo-[acyl-carrier protein] => Acyl-carrier protein. CoA + Apo-[acyl-carrier protein] <=> Adenosine 3',5'-bisphosphate + Acyl-carrier protein (R01625, EC 2.7.8.7). Catalysed by holo-[acyl-carrier protein] synthase: TBSG_01460; enterobactin synthetase component D / holo-[acyl-carrier protein] synthase: TBSG_01189.

Other genes on the map:
- TBSG_01746: meromycolate extension acyl carrier protein acpM [K02078]
- TBSG_02648: acyl carrier protein [K02078]
- TBSG_00844: acyl-[acyl-carrier protein] desaturase desA1 [K03921; EC 1.14.19.2, 1.14.19.11, 1.14.19.26]
- TBSG_02906: acyl-[acyl-carrier protein] desaturase desA2 [K03922; EC 1.14.19.2, 1.14.19.-]
- TBSG_00476: mycolic acid synthase umaA [K26590; EC 2.1.1.-]
- TBSG_00477: mycolic acid synthase pcaa [K26591]
- TBSG_00657: methoxy mycolic acid synthase 4 [K26592]
- TBSG_00658: methoxy mycolic acid synthase 3 [K26593]
- TBSG_00659: methoxy mycolic acid synthase 2 [K26595]
- TBSG_00660: methoxy mycolic acid synthase 1 mmaA1 [K26594; EC 2.1.1.-]
- TBSG_00515: cyclopropane-fatty-acyl-phospholipid synthase 2 cmaA2 [K26596]
- TBSG_00134: F420-dependent glucose-6-phosphate dehydrogenase fgd2 [K00120; EC 1.1.98.-]

Modules complete in this genome:
- Mycolic acid biosynthesis, meromycolic acid + alpha-carboxyacyl-CoA + trehalose => TMM => TDM/mAGP/GMM (M00887)
- Meromycolic acid biosynthesis, initiation and elongation FAS II (KasA) (M00885)
- Meromycolic acid biosynthesis, initiation and elongation FAS II (KasA and KasB) (M00886)
